Lipids in an organism or community that the file does not name
Subsystem of SRR9274984.asm1 (Gibbons-Lab/2021_microbiome_course_data), a genome-scale metabolic model of an organism or community that the file does not name. It holds 3 reactions and 1 gene.
The model file names no subsystems; reactions are grouped by the subsystem or pathway that their identifiers have in BiGG, VMH, KEGG or MetaCyc, so a group may be only a fragment of its pathway.

- 2-Methylprop-2-enoyl-CoA + H2O + H+ <-> S 3 Hydroxyisobutyryl CoA C25H38N7O18P3S in the cytosol. Enoyl CoA hydratase  bacterial (EC 4.2.1.17), no gene assigned. Rhea 31175, 31176; KEGG R04224; MetaNetX MNXR138263.
- 3-Hydroxy-2-methylpropanoate + NAD+ -> H+ + S Methylmalonate semialdehyde + NADH in the cytosol. 3 hydroxyacyl CoA dehydrogenase, no gene assigned. MetaNetX MNXR100553.
- Acetyl-CoA + 17 H+ + 6 Malonyl CoA + 12 NADPH -> 6 CO2 + 7 CoA + 5 H2O + 12 NADP+ + Tetradecanoate (n-C14:0) in the cytosol. B-ketoacyl synthetase (n-C14:0) (EC 2.3.1.41), encoded by k141_108_39. MetaNetX MNXR100917.